Metabolic pathways - Coxiella burnetii CbuK_Q154 (part 1 of 5)
KEGG pathway cbc01100
Organism: Coxiella burnetii CbuK_Q154 (Prokaryotes > Bacteria > other Gammaproteobacteria > Coxiella)
The steps and any description are KEGG's general ones. This genome's genes are matched to them by orthology.
Class: Pathway map

Fatty acid biosynthesis, elongation (module M00083, complete in this genome)
Step 1: Acetyl-[acyl-carrier protein] + Malonyl-[acyl-carrier protein] <=> Acetoacetyl-[acp]. Acetyl-[acyl-carrier protein] + Malonyl-[acyl-carrier protein] <=> Acetoacetyl-[acp] + CO2 + Acyl-carrier protein (R04355, EC 2.3.1.179). Catalysed by 3-oxoacyl-[acyl-carrier-protein] synthase II: CbuK_0223, fabF (CbuK_1361).
Step 2: Acetoacetyl-[acp] <=> (3R)-3-Hydroxybutanoyl-[acyl-carrier protein]. (3R)-3-Hydroxybutanoyl-[acyl-carrier protein] + NADP+ <=> Acetoacetyl-[acp] + NADPH + H+ (R04533, EC 1.1.1.100). Catalysed by 3-oxoacyl-[acyl-carrier protein] reductase: fabG (CbuK_1363), CbuK_1552, CbuK_1742.
Step 3: (3R)-3-Hydroxybutanoyl-[acyl-carrier protein] <=> But-2-enoyl-[acyl-carrier protein]. (3R)-3-Hydroxybutanoyl-[acyl-carrier protein] <=> But-2-enoyl-[acyl-carrier protein] + H2O (R04428, EC 4.2.1.59). Catalysed by 3-hydroxyacyl-[acyl-carrier protein] dehydratase / trans-2-decenoyl-[acyl-carrier protein] isomerase: fabA (CbuK_0225); 3-hydroxyacyl-[acyl-carrier-protein] dehydratase: CbuK_0224, fabZ (CbuK_1436).
Step 4: But-2-enoyl-[acyl-carrier protein] <=> Butyryl-[acp]. Butyryl-[acp] + NAD+ <=> But-2-enoyl-[acyl-carrier protein] + NADH + H+ (R04429, EC 1.3.1.9). Catalysed by enoyl-[acyl-carrier protein] reductase / trans-2-enoyl-CoA reductase (NAD+): CbuK_0462.
Step 5: Butyryl-[acp] + Malonyl-[acyl-carrier protein] <=> 3-Oxohexanoyl-[acp]. Butyryl-[acp] + Malonyl-[acyl-carrier protein] <=> 3-Oxohexanoyl-[acp] + CO2 + Acyl-carrier protein (R04952, EC 2.3.1.179). Catalysed by 3-oxoacyl-[acyl-carrier-protein] synthase II: CbuK_0223, fabF.
Step 6: 3-Oxohexanoyl-[acp] <=> (3R)-3-Hydroxyhexanoyl-[acyl-carrier protein]. (3R)-3-Hydroxyhexanoyl-[acyl-carrier protein] + NADP+ <=> 3-Oxohexanoyl-[acp] + NADPH + H+ (R04953, EC 1.1.1.100). Catalysed by 3-oxoacyl-[acyl-carrier protein] reductase: fabG, CbuK_1552, CbuK_1742.
Step 7: (3R)-3-Hydroxyhexanoyl-[acyl-carrier protein] <=> trans-Hex-2-enoyl-[acp]. (3R)-3-Hydroxyhexanoyl-[acyl-carrier protein] <=> trans-Hex-2-enoyl-[acp] + H2O (R04954, EC 4.2.1.59). Catalysed by 3-hydroxyacyl-[acyl-carrier protein] dehydratase / trans-2-decenoyl-[acyl-carrier protein] isomerase: fabA; 3-hydroxyacyl-[acyl-carrier-protein] dehydratase: CbuK_0224, fabZ.
Step 8: trans-Hex-2-enoyl-[acp] <=> Hexanoyl-[acp]. Hexanoyl-[acp] + NAD+ <=> trans-Hex-2-enoyl-[acp] + NADH + H+ (R04955, EC 1.3.1.9). Catalysed by enoyl-[acyl-carrier protein] reductase / trans-2-enoyl-CoA reductase (NAD+): CbuK_0462.
Step 9: Hexanoyl-[acp] + Malonyl-[acyl-carrier protein] <=> 3-Oxooctanoyl-[acp]. Hexanoyl-[acp] + Malonyl-[acyl-carrier protein] <=> 3-Oxooctanoyl-[acp] + CO2 + Acyl-carrier protein (R04957, EC 2.3.1.179). Catalysed by 3-oxoacyl-[acyl-carrier-protein] synthase II: CbuK_0223, fabF.
Step 10: 3-Oxooctanoyl-[acp] <=> (3R)-3-Hydroxyoctanoyl-[acyl-carrier protein]. (3R)-3-Hydroxyoctanoyl-[acyl-carrier protein] + NADP+ <=> 3-Oxooctanoyl-[acp] + NADPH + H+ (R04536, EC 1.1.1.100). Catalysed by 3-oxoacyl-[acyl-carrier protein] reductase: fabG, CbuK_1552, CbuK_1742.
Step 11: (3R)-3-Hydroxyoctanoyl-[acyl-carrier protein] <=> trans-Oct-2-enoyl-[acp]. (3R)-3-Hydroxyoctanoyl-[acyl-carrier protein] <=> trans-Oct-2-enoyl-[acp] + H2O (R04537, EC 4.2.1.59). Catalysed by 3-hydroxyacyl-[acyl-carrier protein] dehydratase / trans-2-decenoyl-[acyl-carrier protein] isomerase: fabA; 3-hydroxyacyl-[acyl-carrier-protein] dehydratase: CbuK_0224, fabZ.
Step 12: trans-Oct-2-enoyl-[acp] <=> Octanoyl-[acp]. Octanoyl-[acp] + NAD+ <=> trans-Oct-2-enoyl-[acp] + NADH + H+ (R04958, EC 1.3.1.9). Catalysed by enoyl-[acyl-carrier protein] reductase / trans-2-enoyl-CoA reductase (NAD+): CbuK_0462.
Step 13: Octanoyl-[acp] + Malonyl-[acyl-carrier protein] <=> 3-Oxodecanoyl-[acp]. Octanoyl-[acp] + Malonyl-[acyl-carrier protein] <=> 3-Oxodecanoyl-[acp] + CO2 + Acyl-carrier protein (R04960, EC 2.3.1.179). Catalysed by 3-oxoacyl-[acyl-carrier-protein] synthase II: CbuK_0223, fabF.
Step 14: 3-Oxodecanoyl-[acp] <=> (3R)-3-Hydroxydecanoyl-[acyl-carrier protein]. (3R)-3-Hydroxydecanoyl-[acyl-carrier protein] + NADP+ <=> 3-Oxodecanoyl-[acp] + NADPH (R04534, EC 1.1.1.100). Catalysed by 3-oxoacyl-[acyl-carrier protein] reductase: fabG, CbuK_1552, CbuK_1742.
Step 15: (3R)-3-Hydroxydecanoyl-[acyl-carrier protein] <=> trans-Dec-2-enoyl-[acp]. (3R)-3-Hydroxydecanoyl-[acyl-carrier protein] <=> trans-Dec-2-enoyl-[acp] + H2O (R04535, EC 4.2.1.59). Catalysed by 3-hydroxyacyl-[acyl-carrier protein] dehydratase / trans-2-decenoyl-[acyl-carrier protein] isomerase: fabA; 3-hydroxyacyl-[acyl-carrier-protein] dehydratase: CbuK_0224, fabZ.
Step 16: trans-Dec-2-enoyl-[acp] <=> Decanoyl-[acp]. Decanoyl-[acp] + NAD+ <=> trans-Dec-2-enoyl-[acp] + NADH + H+ (R04961, EC 1.3.1.9). Catalysed by enoyl-[acyl-carrier protein] reductase / trans-2-enoyl-CoA reductase (NAD+): CbuK_0462.
Step 17: Decanoyl-[acp] + Malonyl-[acyl-carrier protein] <=> 3-Oxododecanoyl-[acp]. Decanoyl-[acp] + Malonyl-[acyl-carrier protein] <=> 3-Oxododecanoyl-[acp] + CO2 + Acyl-carrier protein (R04963, EC 2.3.1.179). Catalysed by 3-oxoacyl-[acyl-carrier-protein] synthase II: CbuK_0223, fabF.
Step 18: 3-Oxododecanoyl-[acp] <=> (3R)-3-Hydroxydodecanoyl-[acyl-carrier protein]. (3R)-3-Hydroxydodecanoyl-[acyl-carrier protein] + NADP+ <=> 3-Oxododecanoyl-[acp] + NADPH + H+ (R04964, EC 1.1.1.100). Catalysed by 3-oxoacyl-[acyl-carrier protein] reductase: fabG, CbuK_1552, CbuK_1742.
Step 19: (3R)-3-Hydroxydodecanoyl-[acyl-carrier protein] <=> trans-Dodec-2-enoyl-[acp]. (3R)-3-Hydroxydodecanoyl-[acyl-carrier protein] <=> trans-Dodec-2-enoyl-[acp] + H2O (R04965, EC 4.2.1.59). Catalysed by 3-hydroxyacyl-[acyl-carrier protein] dehydratase / trans-2-decenoyl-[acyl-carrier protein] isomerase: fabA; 3-hydroxyacyl-[acyl-carrier-protein] dehydratase: CbuK_0224, fabZ.
Step 20: trans-Dodec-2-enoyl-[acp] <=> Dodecanoyl-[acyl-carrier protein]. Dodecanoyl-[acyl-carrier protein] + NAD+ <=> trans-Dodec-2-enoyl-[acp] + NADH + H+ (R04724, EC 1.3.1.9). Catalysed by enoyl-[acyl-carrier protein] reductase / trans-2-enoyl-CoA reductase (NAD+): CbuK_0462.
Step 21: Dodecanoyl-[acyl-carrier protein] + Malonyl-[acyl-carrier protein] <=> 3-Oxotetradecanoyl-[acp]. Dodecanoyl-[acyl-carrier protein] + Malonyl-[acyl-carrier protein] <=> 3-Oxotetradecanoyl-[acp] + CO2 + Acyl-carrier protein (R04726, EC 2.3.1.179). Catalysed by 3-oxoacyl-[acyl-carrier-protein] synthase II: CbuK_0223, fabF.
Step 22: 3-Oxotetradecanoyl-[acp] <=> (3R)-3-Hydroxytetradecanoyl-[acyl-carrier protein]. (3R)-3-Hydroxytetradecanoyl-[acyl-carrier protein] + NADP+ <=> 3-Oxotetradecanoyl-[acp] + NADPH + H+ (R04566, EC 1.1.1.100). Catalysed by 3-oxoacyl-[acyl-carrier protein] reductase: fabG, CbuK_1552, CbuK_1742.
Step 23: (3R)-3-Hydroxytetradecanoyl-[acyl-carrier protein] <=> trans-Tetradec-2-enoyl-[acp]. (3R)-3-Hydroxytetradecanoyl-[acyl-carrier protein] <=> trans-Tetradec-2-enoyl-[acp] + H2O (R04568, EC 4.2.1.59). Catalysed by 3-hydroxyacyl-[acyl-carrier protein] dehydratase / trans-2-decenoyl-[acyl-carrier protein] isomerase: fabA; 3-hydroxyacyl-[acyl-carrier-protein] dehydratase: CbuK_0224, fabZ.
Step 24: trans-Tetradec-2-enoyl-[acp] <=> Tetradecanoyl-[acp]. Tetradecanoyl-[acp] + NAD+ <=> trans-Tetradec-2-enoyl-[acp] + NADH + H+ (R04966, EC 1.3.1.9). Catalysed by enoyl-[acyl-carrier protein] reductase / trans-2-enoyl-CoA reductase (NAD+): CbuK_0462.
Step 25: Tetradecanoyl-[acp] + Malonyl-[acyl-carrier protein] <=> 3-Oxohexadecanoyl-[acp]. Tetradecanoyl-[acp] + Malonyl-[acyl-carrier protein] <=> 3-Oxohexadecanoyl-[acp] + CO2 + Acyl-carrier protein (R04968, EC 2.3.1.179). Catalysed by 3-oxoacyl-[acyl-carrier-protein] synthase II: CbuK_0223, fabF.
Step 26: 3-Oxohexadecanoyl-[acp] <=> (3R)-3-Hydroxypalmitoyl-[acyl-carrier protein]. (3R)-3-Hydroxypalmitoyl-[acyl-carrier protein] + NADP+ <=> 3-Oxohexadecanoyl-[acp] + NADPH + H+ (R04543, EC 1.1.1.100). Catalysed by 3-oxoacyl-[acyl-carrier protein] reductase: fabG, CbuK_1552, CbuK_1742.
Step 27: (3R)-3-Hydroxypalmitoyl-[acyl-carrier protein] <=> trans-Hexadec-2-enoyl-[acp]. (3R)-3-Hydroxypalmitoyl-[acyl-carrier protein] <=> trans-Hexadec-2-enoyl-[acp] + H2O (R04544, EC 4.2.1.59). Catalysed by 3-hydroxyacyl-[acyl-carrier protein] dehydratase / trans-2-decenoyl-[acyl-carrier protein] isomerase: fabA; 3-hydroxyacyl-[acyl-carrier-protein] dehydratase: CbuK_0224, fabZ.
Step 28: trans-Hexadec-2-enoyl-[acp] <=> Hexadecanoyl-[acp]. Hexadecanoyl-[acp] + NAD+ <=> trans-Hexadec-2-enoyl-[acp] + NADH + H+ (R04969, EC 1.3.1.9). Catalysed by enoyl-[acyl-carrier protein] reductase / trans-2-enoyl-CoA reductase (NAD+): CbuK_0462.

Citrate cycle (TCA cycle, Krebs cycle) (module M00009, complete in this genome)
Step 1: Acetyl-CoA + Oxaloacetate <=> Citrate. Citrate + CoA <=> Acetyl-CoA + H2O + Oxaloacetate (R00351, EC 2.3.3.1, 2.3.3.5). Catalysed by citrate synthase: gltA (CbuK_1483); 2-methylcitrate synthase: prpC (CbuK_0642).
Step 2: Citrate <=> Isocitrate. Citrate <=> cis-Aconitate + H2O (R01325, EC 4.2.1.3). Catalysed by aconitate hydratase A / 2-methylisocitrate dehydratase: acnA (CbuK_0289). Then: Isocitrate <=> cis-Aconitate + H2O (R01900, EC 4.2.1.3). Catalysed by aconitate hydratase A / 2-methylisocitrate dehydratase: acnA. Alternatively: Citrate <=> Isocitrate (R01324, EC 4.2.1.3). Catalysed by aconitate hydratase A / 2-methylisocitrate dehydratase: acnA.
Step 3: Isocitrate <=> 2-Oxoglutarate. Isocitrate + NADP+ <=> Oxalosuccinate + NADPH + H+ (R01899, EC 1.1.1.42). Catalysed by isocitrate dehydrogenase: icd (CbuK_1064). Then: Oxalosuccinate <=> 2-Oxoglutarate + CO2 (R00268, EC 1.1.1.42). Catalysed by isocitrate dehydrogenase: icd. Alternatively: Isocitrate + NADP+ <=> 2-Oxoglutarate + CO2 + NADPH + H+ (R00267, EC 1.1.1.42). Catalysed by isocitrate dehydrogenase: icd.
Step 4: 2-Oxoglutarate + Enzyme N6-(lipoyl)lysine => [Dihydrolipoyllysine-residue succinyltransferase] S-succinyldihydrolipoyllysine. 2-Oxoglutarate + Thiamin diphosphate <=> 3-Carboxy-1-hydroxypropyl-ThPP + CO2 (R00621, EC 1.2.4.2). Catalysed by 2-oxoglutarate dehydrogenase E1 component: sucA (CbuK_1471). Then: 3-Carboxy-1-hydroxypropyl-ThPP + Enzyme N6-(lipoyl)lysine <=> [Dihydrolipoyllysine-residue succinyltransferase] S-succinyldihydrolipoyllysine + Thiamin diphosphate (R03316, EC 1.2.4.2). Catalysed by 2-oxoglutarate dehydrogenase E1 component: sucA. Alternatively: 2-Oxoglutarate + Enzyme N6-(lipoyl)lysine <=> [Dihydrolipoyllysine-residue succinyltransferase] S-succinyldihydrolipoyllysine + CO2 (R01700, EC 1.2.4.2). Catalysed by 2-oxoglutarate dehydrogenase E1 component: sucA.
Step 5: [Dihydrolipoyllysine-residue succinyltransferase] S-succinyldihydrolipoyllysine => Succinyl-CoA + Enzyme N6-(dihydrolipoyl)lysine. Succinyl-CoA + Enzyme N6-(dihydrolipoyl)lysine <=> CoA + [Dihydrolipoyllysine-residue succinyltransferase] S-succinyldihydrolipoyllysine (R02570, EC 2.3.1.61). Catalysed by 2-oxoglutarate dehydrogenase E2 component (dihydrolipoamide succinyltransferase): sucB (CbuK_1470).
Step 6: Enzyme N6-(dihydrolipoyl)lysine <=> Enzyme N6-(lipoyl)lysine. Enzyme N6-(dihydrolipoyl)lysine + NAD+ <=> Enzyme N6-(lipoyl)lysine + NADH + H+ (R07618, EC 1.8.1.4). Catalysed by dihydrolipoyl dehydrogenase: lpdA (CbuK_1396).
Step 7: Succinyl-CoA <=> Succinate. ATP + Succinate + CoA <=> ADP + Orthophosphate + Succinyl-CoA (R00405, EC 6.2.1.5). Catalysed by succinyl-CoA synthetase alpha subunit: sucD (CbuK_1468); succinyl-CoA synthetase beta subunit: sucC (CbuK_1469).
Step 8: Succinate <=> Fumarate. Quinone + Succinate <=> Hydroquinone + Fumarate (R02164, EC 1.3.5.1). Catalysed by succinate dehydrogenase flavoprotein subunit: sdhA (CbuK_1473); succinate dehydrogenase iron-sulfur subunit: sdhB (CbuK_1472); succinate dehydrogenase cytochrome b subunit: sdhC (CbuK_1475); succinate dehydrogenase membrane anchor subunit: sdhD (CbuK_1474).
Step 9: Fumarate <=> (S)-Malate. (S)-Malate <=> Fumarate + H2O (R01082, EC 4.2.1.2). Catalysed by fumarate hydratase, class II: fumC (CbuK_0965).
Step 10: (S)-Malate <=> Oxaloacetate. (S)-Malate + NAD+ <=> Oxaloacetate + NADH + H+ (R00342, EC 1.1.1.37). Catalysed by malate dehydrogenase: mdh (CbuK_1102).

Heme biosynthesis, plants and bacteria, glutamate => heme (module M00121, complete in this genome)
Step 1: L-Glutamate <=> L-Glutamyl-tRNA(Glu). tRNA(Glu) + L-Glutamate + ATP <=> L-Glutamyl-tRNA(Glu) + Diphosphate + AMP (R05578, EC 6.1.1.17, 6.1.1.24). Catalysed by glutamyl-tRNA synthetase: gltX2 (CbuK_0394); nondiscriminating glutamyl-tRNA synthetase: gltX1 (CbuK_1719).
Step 2: L-Glutamyl-tRNA(Glu) <=> (S)-4-Amino-5-oxopentanoate. L-Glutamyl-tRNA(Glu) + NADPH + H+ <=> (S)-4-Amino-5-oxopentanoate + tRNA(Glu) + NADP+ (R04109, EC 1.2.1.70). Catalysed by glutamyl-tRNA reductase: hemA (CbuK_2017).
Step 3: (S)-4-Amino-5-oxopentanoate <=> 5-Aminolevulinate. 5-Aminolevulinate <=> (S)-4-Amino-5-oxopentanoate (R02272, EC 5.4.3.8). Catalysed by glutamate-1-semialdehyde 2,1-aminomutase: hemL (CbuK_0182).
Step 4: 5-Aminolevulinate <=> Porphobilinogen. 2 5-Aminolevulinate <=> Porphobilinogen + 2 H2O (R00036, EC 4.2.1.24). Catalysed by porphobilinogen synthase: hemB (CbuK_1496).
Step 5: Porphobilinogen <=> Hydroxymethylbilane. 4 Porphobilinogen + H2O <=> Hydroxymethylbilane + 4 Ammonia (R00084, EC 2.5.1.61). Catalysed by hydroxymethylbilane synthase: hemC (CbuK_2119).
Step 6: Hydroxymethylbilane <=> Uroporphyrinogen III. Hydroxymethylbilane <=> Uroporphyrinogen III + H2O (R03165, EC 4.2.1.75). Catalysed by uroporphyrinogen-III synthase: hemD (CbuK_2122).
Step 7: Uroporphyrinogen III <=> Coproporphyrinogen III. Uroporphyrinogen III <=> Coproporphyrinogen III + 4 CO2 (R03197, EC 4.1.1.37). Catalysed by uroporphyrinogen decarboxylase: hemE (CbuK_0470).
Step 8: Coproporphyrinogen III <=> Protoporphyrinogen IX. Coproporphyrinogen III + Oxygen <=> Protoporphyrinogen IX + 2 CO2 + 2 H2O (R03220, EC 1.3.3.3). Catalysed by coproporphyrinogen III oxidase: hemF (CbuK_0278).
Step 9: Protoporphyrinogen IX <=> Protoporphyrin. Protoporphyrinogen IX + 3 Acceptor <=> Protoporphyrin + 3 Reduced acceptor (R12605, EC 1.3.99.-). Catalysed by protoporphyrinogen IX oxidase: CbuK_0180.
Step 10: Protoporphyrin <=> Heme. Protoporphyrin + Fe2+ <=> Heme + 2 H+ (R00310, EC 4.98.1.1). Catalysed by protoporphyrin/coproporphyrin ferrochelatase: hemH (CbuK_1987).

Leucine degradation, leucine => acetoacetate + acetyl-CoA (module M00036, complete in this genome)
Step 1: L-Leucine <=> 4-Methyl-2-oxopentanoate. L-Leucine + 2-Oxoglutarate <=> 4-Methyl-2-oxopentanoate + L-Glutamate (R01090, EC 2.6.1.42). Catalysed by branched-chain amino acid aminotransferase: CbuK_1649.
Step 2: 4-Methyl-2-oxopentanoate + Enzyme N6-(lipoyl)lysine => [Dihydrolipoyllysine-residue (2-methylpropanoyl)transferase] S-(3-methylbutanoyl)dihydrolipoyllysine. 4-Methyl-2-oxopentanoate + Thiamin diphosphate <=> 3-Methyl-1-hydroxybutyl-ThPP + CO2 (R07601, EC 1.2.4.4). Catalysed by 2-oxoisovalerate dehydrogenase E1 component subunit alpha: CbuK_1616; 2-oxoisovalerate dehydrogenase E1 component subunit beta: CbuK_1617. Then: 3-Methyl-1-hydroxybutyl-ThPP + Enzyme N6-(lipoyl)lysine <=> [Dihydrolipoyllysine-residue (2-methylpropanoyl)transferase] S-(3-methylbutanoyl)dihydrolipoyllysine + Thiamin diphosphate (R07602, EC 1.2.4.4). Catalysed by 2-oxoisovalerate dehydrogenase E1 component subunit alpha: CbuK_1616; 2-oxoisovalerate dehydrogenase E1 component subunit beta: CbuK_1617.
Step 3: [Dihydrolipoyllysine-residue (2-methylpropanoyl)transferase] S-(3-methylbutanoyl)dihydrolipoyllysine <=> 3-Methylbutanoyl-CoA + Enzyme N6-(dihydrolipoyl)lysine. 3-Methylbutanoyl-CoA + Enzyme N6-(dihydrolipoyl)lysine <=> CoA + [Dihydrolipoyllysine-residue (2-methylpropanoyl)transferase] S-(3-methylbutanoyl)dihydrolipoyllysine (R04097, EC 2.3.1.168). Catalysed by 2-oxoisovalerate dehydrogenase E2 component (dihydrolipoyl transacylase): pdhC.2 (CbuK_1618).
Step 4: Enzyme N6-(dihydrolipoyl)lysine <=> Enzyme N6-(lipoyl)lysine. Reaction R07618 (lpdA), as in step 6 of module M00009.
Step 5: From the product of step 3: 3-Methylbutanoyl-CoA <=> 3-Methylcrotonyl-CoA. 3-Methylbutanoyl-CoA + FAD <=> 3-Methylcrotonyl-CoA + FADH2 (R04095, EC 1.3.8.4). Catalysed by isovaleryl-CoA dehydrogenase: CbuK_0866.
Step 6: 3-Methylcrotonyl-CoA <=> 3-Methylglutaconyl-CoA. ATP + 3-Methylcrotonyl-CoA + HCO3- <=> ADP + Orthophosphate + 3-Methylglutaconyl-CoA (R04138, EC 6.4.1.4). Catalysed by 3-methylcrotonyl-CoA carboxylase alpha subunit: CbuK_0862; 3-methylcrotonyl-CoA carboxylase beta subunit: CbuK_0864.
Step 7: 3-Methylglutaconyl-CoA <=> (S)-3-Hydroxy-3-methylglutaryl-CoA. (S)-3-Hydroxy-3-methylglutaryl-CoA <=> 3-Methylglutaconyl-CoA + H2O (R02085, EC 4.2.1.18). Catalysed by methylglutaconyl-CoA hydratase: CbuK_0863.
Step 8: (S)-3-Hydroxy-3-methylglutaryl-CoA <=> Acetoacetate. (S)-3-Hydroxy-3-methylglutaryl-CoA <=> Acetyl-CoA + Acetoacetate (R01360, EC 4.1.3.4). Catalysed by hydroxymethylglutaryl-CoA lyase: leuA (CbuK_1317).

Deoxyribonucleotide biosynthesis, ADP/GDP/CDP/UDP => dATP/dGTP/dCTP/dUTP (module M00053, complete in this genome)
Step 1: ADP <=> dADP. dADP + Thioredoxin disulfide + H2O <=> Thioredoxin + ADP (R02017, EC 1.17.4.1). Catalysed by ribonucleoside-diphosphate reductase alpha chain: nrdA (CbuK_1780); ribonucleoside-diphosphate reductase beta chain: nrdB (CbuK_1781).
Step 2: dADP <=> dATP. ATP + dADP <=> ADP + dATP (R01137, EC 2.7.4.6). Catalysed by nucleoside-diphosphate kinase: ndk (CbuK_1117).
Step 3: New starting compound: GDP <=> dGDP. dGDP + Thioredoxin disulfide + H2O <=> GDP + Thioredoxin (R02019, EC 1.17.4.1). Catalysed by ribonucleoside-diphosphate reductase alpha chain: nrdA; ribonucleoside-diphosphate reductase beta chain: nrdB.
Step 4: dGDP <=> dGTP. ATP + dGDP <=> ADP + dGTP (R01857, EC 2.7.4.6). Catalysed by nucleoside-diphosphate kinase: ndk.
Step 5: New starting compound: CDP <=> dCDP. dCDP + Thioredoxin disulfide + H2O <=> Thioredoxin + CDP (R02024, EC 1.17.4.1). Catalysed by ribonucleoside-diphosphate reductase alpha chain: nrdA; ribonucleoside-diphosphate reductase beta chain: nrdB.
Step 6: dCDP <=> dCTP. ATP + dCDP <=> ADP + dCTP (R02326, EC 2.7.4.6). Catalysed by nucleoside-diphosphate kinase: ndk.
Step 7: New starting compound: UDP <=> dUDP. dUDP + Thioredoxin disulfide + H2O <=> Thioredoxin + UDP (R02018, EC 1.17.4.1). Catalysed by ribonucleoside-diphosphate reductase alpha chain: nrdA; ribonucleoside-diphosphate reductase beta chain: nrdB.
Step 8: dUDP <=> dUTP. ATP + dUDP <=> ADP + dUTP (R02331, EC 2.7.4.6). Catalysed by nucleoside-diphosphate kinase: ndk.

Gluconeogenesis, oxaloacetate => fructose-6P (module M00003, complete in this genome)
Step 1: Oxaloacetate <=> Phosphoenolpyruvate. ATP + Oxaloacetate <=> ADP + Phosphoenolpyruvate + CO2 (R00341, EC 4.1.1.49). Catalysed by phosphoenolpyruvate carboxykinase (ATP): pckA (CbuK_2142).
Step 2: Phosphoenolpyruvate <=> 2-Phospho-D-glycerate. 2-Phospho-D-glycerate <=> Phosphoenolpyruvate + H2O (R00658, EC 4.2.1.11). Catalysed by enolase 1/2/3: eno (CbuK_0336).
Step 3: 2-Phospho-D-glycerate <=> 3-Phospho-D-glycerate (R01518, EC 5.4.2.12). Catalysed by 2,3-bisphosphoglycerate-independent phosphoglycerate mutase: gpmI (CbuK_1762).
Step 4: 3-Phospho-D-glycerate <=> 3-Phospho-D-glyceroyl phosphate. ATP + 3-Phospho-D-glycerate <=> ADP + 3-Phospho-D-glyceroyl phosphate (R01512, EC 2.7.2.3). Catalysed by phosphoglycerate kinase: pgk (CbuK_0074).
Step 5: 3-Phospho-D-glyceroyl phosphate <=> D-Glyceraldehyde 3-phosphate. D-Glyceraldehyde 3-phosphate + Orthophosphate + NAD+ <=> 3-Phospho-D-glyceroyl phosphate + NADH + H+ (R01061, EC 1.2.1.12). Catalysed by glyceraldehyde 3-phosphate dehydrogenase (phosphorylating): gap (CbuK_0073).
Step 6: D-Glyceraldehyde 3-phosphate <=> Glycerone phosphate (R01015, EC 5.3.1.1). Catalysed by triosephosphate isomerase (TIM): tpiA (CbuK_0582).
Step 7: Glycerone phosphate + D-Glyceraldehyde 3-phosphate <=> D-Fructose 1,6-bisphosphate. D-Fructose 1,6-bisphosphate <=> Glycerone phosphate + D-Glyceraldehyde 3-phosphate (R01068, EC 4.1.2.13). Catalysed by fructose 1,6-bisphosphate aldolase/phosphatase: CbuK_1341; fructose-bisphosphate aldolase, class II: fbaA (CbuK_0230).
Step 8: D-Fructose 1,6-bisphosphate <=> D-Fructose 6-phosphate. D-Fructose 1,6-bisphosphate + H2O <=> D-Fructose 6-phosphate + Orthophosphate (R00762, EC 3.1.3.11). Catalysed by fructose 1,6-bisphosphate aldolase/phosphatase: CbuK_1341.

PreQ1 biosynthesis, GTP => 7-Aminomethyl-7-deazaguanine (module M00988, complete in this genome)
Step 1: GTP <=> Formamidopyrimidine nucleoside triphosphate. GTP + H2O <=> Formamidopyrimidine nucleoside triphosphate (R00428, EC 3.5.4.16). Catalysed by GTP cyclohydrolase IA: folE (CbuK_0664).
Step 2: Formamidopyrimidine nucleoside triphosphate <=> 2,5-Diaminopyrimidine nucleoside triphosphate. Formamidopyrimidine nucleoside triphosphate + H2O <=> 2,5-Diaminopyrimidine nucleoside triphosphate + Formate (R05046, EC 3.5.4.16). Catalysed by GTP cyclohydrolase IA: folE.
Step 3: 2,5-Diaminopyrimidine nucleoside triphosphate <=> 2,5-Diamino-6-(5'-triphosphoryl-3',4'-trihydroxy-2'-oxopentyl)-amino-4-oxopyrimidine (R05048, EC 3.5.4.16). Catalysed by GTP cyclohydrolase IA: folE.
Step 4: 2,5-Diamino-6-(5'-triphosphoryl-3',4'-trihydroxy-2'-oxopentyl)-amino-4-oxopyrimidine <=> 7,8-Dihydroneopterin 3'-triphosphate. 7,8-Dihydroneopterin 3'-triphosphate + H2O <=> 2,5-Diamino-6-(5'-triphosphoryl-3',4'-trihydroxy-2'-oxopentyl)-amino-4-oxopyrimidine (R04639, EC 3.5.4.16). Catalysed by GTP cyclohydrolase IA: folE.
Step 5: 7,8-Dihydroneopterin 3'-triphosphate <=> 6-Carboxy-5,6,7,8-tetrahydropterin. 7,8-Dihydroneopterin 3'-triphosphate + H2O <=> 6-Carboxy-5,6,7,8-tetrahydropterin + Acetaldehyde + Triphosphate (R09959, EC 4.1.2.50). Catalysed by 6-pyruvoyltetrahydropterin/6-carboxytetrahydropterin synthase: CbuK_0183.
Step 6: 6-Carboxy-5,6,7,8-tetrahydropterin <=> 7-Carboxy-7-carbaguanine. 6-Carboxy-5,6,7,8-tetrahydropterin <=> 7-Carboxy-7-carbaguanine + Ammonia (R10002, EC 4.3.99.3). Catalysed by 7-carboxy-7-deazaguanine synthase: queE (CbuK_1963).
Step 7: 7-Carboxy-7-carbaguanine <=> 7-Cyano-7-carbaguanine. 2 ATP + Ammonia + 7-Carboxy-7-carbaguanine <=> 2 AMP + 2 Diphosphate + 7-Cyano-7-carbaguanine (R09978, EC 6.3.4.20). Catalysed by 7-cyano-7-deazaguanine synthase: queC (CbuK_2130).
Step 8: 7-Cyano-7-carbaguanine <=> 7-Aminomethyl-7-carbaguanine. 7-Aminomethyl-7-carbaguanine + 2 NADP+ <=> 7-Cyano-7-carbaguanine + 2 NADPH + 2 H+ (R07605, EC 1.7.1.13). Catalysed by 7-cyano-7-deazaguanine reductase: queF (CbuK_1901).

Shikimate pathway, phosphoenolpyruvate + erythrose-4P => chorismate (module M00022, complete in this genome)
Step 1: Phosphoenolpyruvate + D-Erythrose 4-phosphate <=> 2-Dehydro-3-deoxy-D-arabino-heptonate 7-phosphate. Phosphoenolpyruvate + D-Erythrose 4-phosphate + H2O <=> 2-Dehydro-3-deoxy-D-arabino-heptonate 7-phosphate + Orthophosphate (R01826, EC 2.5.1.54). Catalysed by 3-deoxy-7-phosphoheptulonate synthase: CbuK_0857.
Step 2: 2-Dehydro-3-deoxy-D-arabino-heptonate 7-phosphate <=> 3-Dehydroquinate. 2-Dehydro-3-deoxy-D-arabino-heptonate 7-phosphate <=> 3-Dehydroquinate + Orthophosphate (R03083, EC 4.2.3.4). Catalysed by 3-dehydroquinate synthase: aroB (CbuK_0192).
Step 3: 3-Dehydroquinate <=> 3-Dehydroshikimate. 3-Dehydroquinate <=> 3-Dehydroshikimate + H2O (R03084, EC 4.2.1.10). Catalysed by 3-dehydroquinate dehydratase I: aroD (CbuK_2120).
Step 4: 3-Dehydroshikimate <=> Shikimate. Shikimate + NADP+ <=> 3-Dehydroshikimate + NADPH + H+ (R02413, EC 1.1.1.25). Catalysed by shikimate dehydrogenase: aroE (CbuK_0199).
Step 5: Shikimate <=> Shikimate 3-phosphate. ATP + Shikimate <=> ADP + Shikimate 3-phosphate (R02412, EC 2.7.1.71). Catalysed by shikimate kinase: aroK (CbuK_0191).
Step 6: Shikimate 3-phosphate <=> 5-O-(1-Carboxyvinyl)-3-phosphoshikimate. Phosphoenolpyruvate + Shikimate 3-phosphate <=> Orthophosphate + 5-O-(1-Carboxyvinyl)-3-phosphoshikimate (R03460, EC 2.5.1.19). Catalysed by 3-phosphoshikimate 1-carboxyvinyltransferase: aroA (CbuK_1310).
Step 7: 5-O-(1-Carboxyvinyl)-3-phosphoshikimate <=> Chorismate. 5-O-(1-Carboxyvinyl)-3-phosphoshikimate <=> Chorismate + Orthophosphate (R01714, EC 4.2.3.5). Catalysed by chorismate synthase: aroC (CbuK_0741).

UDP-MurNAc biosynthesis, Fru-6P => UDP-MurNAc (module M00995, complete in this genome)
Step 1: D-Fructose 6-phosphate <=> D-Glucosamine 6-phosphate. L-Glutamine + D-Fructose 6-phosphate <=> L-Glutamate + D-Glucosamine 6-phosphate (R00768, EC 2.6.1.16). Catalysed by glutamine---fructose-6-phosphate transaminase (isomerizing): glmS (CbuK_0080).
Step 2: D-Glucosamine 6-phosphate <=> alpha-D-Glucosamine 1-phosphate. alpha-D-Glucosamine 1-phosphate <=> D-Glucosamine 6-phosphate (R02060, EC 5.4.2.10). Catalysed by phosphoglucosamine mutase: glmM (CbuK_1212).
Step 3: alpha-D-Glucosamine 1-phosphate <=> N-Acetyl-alpha-D-glucosamine 1-phosphate. Acetyl-CoA + alpha-D-Glucosamine 1-phosphate <=> CoA + N-Acetyl-alpha-D-glucosamine 1-phosphate (R05332, EC 2.3.1.157). Catalysed by bifunctional UDP-N-acetylglucosamine pyrophosphorylase / glucosamine-1-phosphate N-acetyltransferase: glmU (CbuK_0055).
Step 4: N-Acetyl-alpha-D-glucosamine 1-phosphate <=> UDP-N-acetyl-alpha-D-glucosamine. UTP + N-Acetyl-alpha-D-glucosamine 1-phosphate <=> Diphosphate + UDP-N-acetyl-alpha-D-glucosamine (R00416, EC 2.7.7.23). Catalysed by bifunctional UDP-N-acetylglucosamine pyrophosphorylase / glucosamine-1-phosphate N-acetyltransferase: glmU.
Step 5: UDP-N-acetyl-alpha-D-glucosamine <=> UDP-N-acetyl-3-(1-carboxyvinyl)-D-glucosamine. Phosphoenolpyruvate + UDP-N-acetyl-alpha-D-glucosamine <=> UDP-N-acetyl-3-(1-carboxyvinyl)-D-glucosamine + Orthophosphate (R00660, EC 2.5.1.7). Catalysed by UDP-N-acetylglucosamine 1-carboxyvinyltransferase: murA (CbuK_1504).
Step 6: UDP-N-acetyl-3-(1-carboxyvinyl)-D-glucosamine <=> UDP-N-acetylmuramate. UDP-N-acetylmuramate + NAD+ <=> UDP-N-acetyl-3-(1-carboxyvinyl)-D-glucosamine + NADH + H+ (R03191, EC 1.3.1.98). Catalysed by UDP-N-acetylmuramate dehydrogenase: murB (CbuK_1917). Alternatively: UDP-N-acetylmuramate + NADP+ <=> UDP-N-acetyl-3-(1-carboxyvinyl)-D-glucosamine + NADPH + H+ (R03192, EC 1.3.1.98). Catalysed by UDP-N-acetylmuramate dehydrogenase: murB.

Methylcitrate cycle (module M00982, complete in this genome)
Step 1: Oxaloacetate + Propanoyl-CoA <=> 2-Methylcitrate. 2-Methylcitrate + CoA <=> Propanoyl-CoA + Oxaloacetate + H2O (R00931, EC 2.3.3.5). Catalysed by 2-methylcitrate synthase: prpC.
Step 2: 2-Methylcitrate <=> 2-Methyl-trans-aconitate. Reaction R11263. No gene is listed for this step.
Step 3: 2-Methyl-trans-aconitate <=> (Z)-But-2-ene-1,2,3-tricarboxylate. Reaction R11264. No gene is listed for this step.
  Alternative to steps 2-3: 2-Methylcitrate <=> (Z)-But-2-ene-1,2,3-tricarboxylate. 2-Methylcitrate <=> (Z)-But-2-ene-1,2,3-tricarboxylate + H2O (R04424, EC 4.2.1.79). Catalysed by 2-methylcitrate dehydratase: prpD (CbuK_0924).
Step 4: (Z)-But-2-ene-1,2,3-tricarboxylate <=> (2S,3R)-3-Hydroxybutane-1,2,3-tricarboxylate. (2S,3R)-3-Hydroxybutane-1,2,3-tricarboxylate <=> (Z)-But-2-ene-1,2,3-tricarboxylate + H2O (R04425, EC 4.2.1.99). Catalysed by aconitate hydratase A / 2-methylisocitrate dehydratase: acnA.
Step 5: (2S,3R)-3-Hydroxybutane-1,2,3-tricarboxylate <=> Succinate. (2S,3R)-3-Hydroxybutane-1,2,3-tricarboxylate <=> Pyruvate + Succinate (R00409, EC 4.1.3.30). Catalysed by methylisocitrate lyase: prpB (CbuK_0641).
Step 6: Succinate <=> Fumarate. Reaction R02164 (sdhA, sdhB, sdhC, sdhD), as in step 8 of module M00009.
Step 7: Fumarate <=> (S)-Malate. Reaction R01082 (fumC), as in step 9 of module M00009.
Step 8: (S)-Malate <=> Oxaloacetate. Reaction R00342 (mdh), as in step 10 of module M00009.

Pyrimidine deoxyribonucleotide biosynthesis, UDP => dTTP (module M00938, complete in this genome)
Step 1: UDP <=> dUDP. Reaction R02018 (nrdA, nrdB), as in step 7 of module M00053.
Step 2: dUDP <=> dUTP. Reaction R02331 (ndk), as in step 8 of module M00053.
Step 3: dUTP <=> dUMP. dUTP + H2O <=> dUMP + Diphosphate (R02100, EC 3.6.1.23). Catalysed by dUTP diphosphatase: dut (CbuK_0490).
Step 4: dUMP <=> dTMP. dUMP + 5,10-Methylenetetrahydrofolate <=> Dihydrofolate + dTMP (R02101, EC 2.1.1.45). Catalysed by thymidylate synthase: thyA (CbuK_1773).
Step 5: dTMP <=> dTDP. ATP + dTMP <=> ADP + dTDP (R02094, EC 2.7.4.9). Catalysed by dTMP kinase: tmk (CbuK_1359).
Step 6: dTDP <=> dTTP. ATP + dTDP <=> ADP + dTTP (R02093, EC 2.7.4.6). Catalysed by nucleoside-diphosphate kinase: ndk.

Guanine ribonucleotide biosynthesis, IMP => GDP,GTP (module M00050, complete in this genome)
Step 1: IMP <=> Xanthosine 5'-phosphate. IMP + NAD+ + H2O <=> Xanthosine 5'-phosphate + NADH + H+ (R01130, EC 1.1.1.205). Catalysed by IMP dehydrogenase: guaB (CbuK_1206).
Step 2: Xanthosine 5'-phosphate <=> GMP. ATP + Xanthosine 5'-phosphate + Ammonia <=> AMP + Diphosphate + GMP (R01230, EC 6.3.5.2). Catalysed by GMP synthase (glutamine-hydrolysing): CbuK_0639, guaA (CbuK_1205). Alternatively: ATP + Xanthosine 5'-phosphate + L-Glutamine + H2O <=> AMP + Diphosphate + GMP + L-Glutamate (R01231, EC 6.3.5.2). Catalysed by GMP synthase (glutamine-hydrolysing): CbuK_0639, guaA.
Step 3: GMP <=> GDP. ATP + GMP <=> ADP + GDP (R00332, EC 2.7.4.8). Catalysed by guanylate kinase: gmk (CbuK_0498).
Step 4: GDP <=> GTP. ATP + GDP <=> ADP + GTP (R00330, EC 2.7.4.6). Catalysed by nucleoside-diphosphate kinase: ndk.

Pyrimidine ribonucleotide biosynthesis, UMP => UDP/UTP,CDP/CTP (module M00052, complete in this genome)
Step 1: UMP <=> UDP. ATP + UMP <=> ADP + UDP (R00158, EC 2.7.4.22). Catalysed by uridylate kinase: pyrH (CbuK_1455).
Step 2: UDP <=> UTP. ATP + UDP <=> ADP + UTP (R00156, EC 2.7.4.6). Catalysed by nucleoside-diphosphate kinase: ndk.
Step 3: UTP <=> CTP. ATP + UTP + Ammonia <=> ADP + Orthophosphate + CTP (R00571, EC 6.3.4.2). Catalysed by CTP synthase: pyrG (CbuK_0329). Alternatively: ATP + UTP + L-Glutamine + H2O <=> ADP + Orthophosphate + CTP + L-Glutamate (R00573, EC 6.3.4.2). Catalysed by CTP synthase: pyrG.
Step 4: CTP <=> CDP. ATP + CDP <=> ADP + CTP (R00570, EC 2.7.4.6). Catalysed by nucleoside-diphosphate kinase: ndk.

NAD biosynthesis, aspartate => quinolinate => NAD (module M00115, complete in this genome)
Step 1: L-Aspartate <=> Iminoaspartate. L-Aspartate + Oxygen <=> Iminoaspartate + Hydrogen peroxide (R00481, EC 1.4.3.16). Catalysed by L-aspartate oxidase: nadB (CbuK_1950).
Step 2: Iminoaspartate <=> Quinolinate. Quinolinate + 2 H2O + Orthophosphate <=> Iminoaspartate + Glycerone phosphate (R04292, EC 2.5.1.72). Catalysed by quinolinate synthase: nadA (CbuK_1250).
Step 3: Quinolinate <=> Nicotinate D-ribonucleotide. Nicotinate D-ribonucleotide + Diphosphate + CO2 <=> Quinolinate + 5-Phospho-alpha-D-ribose 1-diphosphate (R03348, EC 2.4.2.19). Catalysed by nicotinate-nucleotide pyrophosphorylase (carboxylating): madC (CbuK_1957).
Step 4: Nicotinate D-ribonucleotide <=> Deamino-NAD+. ATP + Nicotinate D-ribonucleotide <=> Diphosphate + Deamino-NAD+ (R03005, EC 2.7.7.18). Catalysed by nicotinate-nucleotide adenylyltransferase: nadD (CbuK_1282).
Step 5: Deamino-NAD+ <=> NAD+. ATP + Deamino-NAD+ + L-Glutamine + H2O <=> AMP + Diphosphate + NAD+ + L-Glutamate (R00257, EC 6.3.5.1). Catalysed by NAD+ synthase (glutamine-hydrolysing): nadE (CbuK_0726).

Pentose phosphate pathway, non-oxidative phase, fructose-6P => ribose-5P (module M00007, complete in this genome)
Step 1: D-Fructose 6-phosphate + D-Glyceraldehyde 3-phosphate <=> D-Erythrose 4-phosphate + D-Xylulose 5-phosphate (R01067, EC 2.2.1.1). Catalysed by transketolase: tkt (CbuK_0072).
Step 2: D-Erythrose 4-phosphate + D-Fructose 6-phosphate <=> Sedoheptulose 7-phosphate + D-Glyceraldehyde 3-phosphate. Sedoheptulose 7-phosphate + D-Glyceraldehyde 3-phosphate <=> D-Erythrose 4-phosphate + D-Fructose 6-phosphate (R08575, EC 2.2.1.2). Catalysed by transaldolase: CbuK_1580.
